AGORA2 Clostridium butyricum 5521: Biotin metabolism
Organism: Clostridium butyricum 5521
3 reactions and 8 genes.

reaction | equation | compartment | EC | gene rule | PMID
AMAOTr: adenosylmethionine-8-amino-7-oxononanoate transaminase | 8-Amino-7-oxononanoate + S-Adenosyl-L-methionine <=> S-Adenosyl-4-methylthio-2-oxobutanoate + 7,8-Diaminononanoate | cytosol | 2.6.1.62 | CBY_RS11525 or CBY_RS02305 or CBY_RS11545 | -
DBTS: dethiobiotin synthase | ATP + CO2 + 7,8-Diaminononanoate => ADP + Dethiobiotin + 3 H+ + phosphate | cytosol | 6.3.3.3 | CBY_RS11530 | -
BTNCLi: biotin-carboxyl-carrier-protein:carbon-dioxide ligase (ADP-forming) | Holocarboxylase (biotin covalent bound to Lys residue of apoC) + ATP + Bicarbonate => ADP + Carboxybiotin-carboxyl-carrier protein + H+ + phosphate | cytosol | - | CBY_RS12925 and (CBY_RS12915 or CBY_RS14065) and unknown gene and CBY_RS03300 | -